Cardiolipin Biosynthesis CL(16:0/18:1(9Z)/18:1(11Z)/18:2(9Z,12Z)) (SMP0083643, PW084661)

Organism: Caenorhabditis elegans
Category: Metabolite Pathway / Metabolic

Summary:
Cardiolipin (CL) is an important component of the inner mitochondrial membrane where it constitutes about 20% of the total lipid composition. It is essential for the optimal function of numerous enzymes that are involved in mitochondrial energy metabolism (Wikipedia). Cardiolipin biosynthesis occurs mainly in the mitochondria, but there also exists an alternative synthesis route for CDP-diacylglycerol that takes place in the endoplasmic reticulum. This second route may supplement this pathway. All membrane-localized enzymes are coloured dark green in the image. First, dihydroxyacetone phosphate (or glycerone phosphate) from glycolysis is used by the cytosolic enzyme glycerol-3-phosphate dehydrogenase [NAD(+)] to synthesize sn-glycerol 3-phosphate. Second, the mitochondrial outer membrane enzyme glycerol-3-phosphate acyltransferase esterifies an acyl-group to the sn-1 position of sn-glycerol 3-phosphate to form 1-acyl-sn-glycerol 3-phosphate (lysophosphatidic acid or LPA). Third, the enzyme 1-acyl-sn-glycerol-3-phosphate acyltransferase converts LPA into phosphatidic acid (PA or 1,2-diacyl-sn-glycerol 3-phosphate) by esterifying an acyl-group to the sn-2 position of the glycerol backbone. PA is then transferred to the inner mitochondrial membrane to continue cardiolipin synthesis. Fourth, magnesium-dependent phosphatidate cytidylyltransferase catalyzes the conversion of PA into CDP-diacylglycerol. Fifth, CDP-diacylglycerol--glycerol-3-phosphate 3-phosphatidyltransferase synthesizes phosphatidylglycerophosphate (PGP). Sixth, phosphatidylglycerophosphatase and protein-tyrosine phosphatase dephosphorylates PGP to form phosphatidylglycerol (PG). Last, cardiolipin synthase catalyzes the synthesis of cardiolipin by transferring a phosphatidyl group from a second CDP-diacylglycerol to PG.

Proteins:
Probable glycerol-3-phosphate dehydrogenase 2 (gpdh-2, P34517); Probable cardiolipin synthase (CMP-forming) (crls-1, O01916); Uncharacterized protein (F13D11.3, Q19388); CDP-diacylglycerol--glycerol-3-phosphate 3-phosphatidyltransferase (pgs-1, Q9BL79); Phosphatidate cytidylyltransferase (cdgs-1, P53439); Putative 1-acyl-sn-glycerol-3-phosphate acyltransferase acl-1 (acl-1, Q93841); Probable glycerol-3-phosphate acyltransferase, mitochondrial (acl-6, Q22949)

Metabolites:
CDP-DG(16:0/18:1(9Z)); CDP-DG(18:1(11Z)/18:2(9Z,12Z)); CL(16:0/18:1(9Z)/18:1(11Z)/18:2(9Z,12Z)); Coenzyme A; Cytidine monophosphate; Cytidine triphosphate; Dihydroxyacetone phosphate; Glycerol 3-phosphate; Hydrogen Ion; LPA(16:0/0:0); NAD; NADH; Oleoyl-CoA; PA(16:0/18:1(9Z)); PG(16:0/18:1(9Z)); PGP(16:0/18:1(9Z)); Palmityl-CoA; Phosphate; Pyrophosphate; Water

Reactions:
1. NADH + Dihydroxyacetone phosphate + Hydrogen Ion => NAD + Glycerol 3-phosphate; catalysed by Glycerol-3-phosphate dehydrogenase [NAD(+)], cytoplasmic (gpdh-2)
2. Palmityl-CoA + Glycerol 3-phosphate => Coenzyme A + LPA(16:0/0:0); catalysed by Probable glycerol-3-phosphate acyltransferase, mitochondrial (acl-6)
3. Oleoyl-CoA + LPA(16:0/0:0) => Coenzyme A + PA(16:0/18:1(9Z)); catalysed by Putative 1-acyl-sn-glycerol-3-phosphate acyltransferase acl-1 (acl-1)
4. Transport: PA(16:0/18:1(9Z)) [Mitochondrial Outer Membrane] => PA(16:0/18:1(9Z)) [Mitochondrial Inner Membrane]
5. PA(16:0/18:1(9Z)) + Cytidine triphosphate => CDP-DG(16:0/18:1(9Z)) + Pyrophosphate; catalysed by Phosphatidate cytidylyltransferase (cdgs-1); EC 2.7.7.41
6. CDP-DG(16:0/18:1(9Z)) + Glycerol 3-phosphate => Cytidine monophosphate + PGP(16:0/18:1(9Z)); catalysed by CDP-diacylglycerol--glycerol-3-phosphate 3-phosphatidyltransferase (pgs-1); EC 2.7.8.5
7. Water + PGP(16:0/18:1(9Z)) => PG(16:0/18:1(9Z)) + Phosphate; catalysed by Uncharacterized protein (F13D11.3)
8. PG(16:0/18:1(9Z)) + CDP-DG(18:1(11Z)/18:2(9Z,12Z)) => CL(16:0/18:1(9Z)/18:1(11Z)/18:2(9Z,12Z)) + Cytidine monophosphate; catalysed by Probable cardiolipin synthase (CMP-forming) (crls-1)

Linked pathways:
Glycolysis via Dihydroxyacetone phosphate

References:
PMID 22409430, PMID 28978773, PMID 26121959, PMID 7906398, PMID 9851916, PMID 24449268